Amino sugar and nucleotide sugar metabolism in an organism or community that the file does not name
Subsystem of C__beijerinckii__iCM926 (wbryant/incognito), a genome-scale metabolic model of an organism or community that the file does not name. It holds 18 reactions and 16 genes.

- arab + 3 h2o → 3 arab-L in the cytoplasm. AAFH, encoded by Cbei_2360.
- acnmt + ctp + h ⇌ cmpacnmt + ppi in the cytoplasm. ACNMCTDT, encoded by Cbei_4281.
- Nactetyl6p + h2o ⇌ acgam6p + 2 h + lac-D in the cytoplasm. AMAPE, encoded by Cbei_1917.
- acgam6p + h2o → ac + gam6p in the cytoplasm. N-acetylglucosamine-6-phosphate deacetylase (EC 3.5.1.25), encoded by Cbei_4564.
- gam6p + h2o → f6p + nh4 in the cytoplasm. Glucosamine-6-phosphate deaminase (EC 3.5.99.6), encoded by Cbei_4562.
- gam6p → gam1p in the cytoplasm. Phosphoglucosamine mutase (EC 5.4.2.10), encoded by Cbei_0210.
- accoa + gam1p → acgam1p + coa + h in the cytoplasm. Glucosamine-1-phosphate N-acetyltransferase (EC 2.3.1.157, 2.3.1.4), encoded by Cbei_0081.
- acgam1p + h + utp → ppi + uacgam in the cytoplasm. UDP-N-acetylglucosamine diphosphorylase (EC 2.7.7.23), encoded by Cbei_0081.
- uacgam ⇌ uacmam in the cytoplasm. UDP-N-acetylglucosamine 2-epimerase (EC 5.1.3.14), encoded by Cbei_0410 or Cbei_4627.
- h2o + uacgam → acmana + h + udp in the cytoplasm. UDP-N-acetyl-D-glucosamine 2-epimerase (Hydrolysis) (EC 3.2.1.183, 5.1.3.14, 5.1.3.7), encoded by Cbei_0410 or Cbei_4627.
- acnam + pi ⇌ acmana + h2o + pep in the cytoplasm. PPPAM, encoded by Cbei_4278.
- acmanap + h2o + pep ⇌ acnamp + pi in the cytoplasm. N-Acetylneuraminate 9-phosphate pyruvate-lyase (pyruvate-phosphorylating) (EC 2.5.1.57), encoded by Cbei_4278.
- aman6p + h + h2o + pep ⇌ anm9p + pi in the cytoplasm. ANM9PS, encoded by Cbei_4278.
- uacgam ⇌ udpacgal in the cytoplasm. UDP N acetylglucosamine 4 epimerase (EC 5.1.3.2, 5.1.3.7), encoded by Cbei_4420.
- acnam + ctp ⇌ cmpacna + ppi in the cytoplasm. CMPSAS, encoded by Cbei_4277 or Cbei_4281.
- chitin + h2o → acgam in the cytoplasm. GLYCNH, encoded by Cbei_2830.
- acgam + atp → acgam6p + adp + h in the cytoplasm. N-acetylglucosamine kinase (EC 2.7.1.59), encoded by Cbei_4536.
- gdprham + nadp ⇌ gdporham + 2 h + nadph in the cytoplasm. TDMR, encoded by Cbei_2579 or Cbei_4752.

Genes: Cbei_2360, Cbei_4536, Cbei_4278, Cbei_4281, Cbei_4564, Cbei_1917, Cbei_4277, Cbei_0081, Cbei_4562, Cbei_2830, Cbei_0210, Cbei_2579, Cbei_4752, Cbei_0410, Cbei_4627, Cbei_4420